GCA_002959915.1 (dienerlab/2026_strain_course): Exchange and demand reactions
Organism: an organism or community that the file does not name
146 reactions.

Boundary reactions, extracellular space, both ways: Phosphate; L-Glutamate; D-Glucose; Heme; Mn2+; Zn2+; L-Lysine; L-Aspartate; L-Arginine; L-Glutamine; Ornithine; D-Ribose; L-Leucine; Galactose; L-Histidine; L-Proline; Co2+; Xylose; L-Valine; L-Threonine; Nitrate; L-Arabinose; Ni2+; L-Isoleucine; fe3; H+; Uracil; Cytidine; XAN; Guanosine; L-Malate; Na+; L-Alanine; L-Methionine; BIOT; L-Tyrosine; L-Serine; Inosine; Adenosine; Pyruvate; Acetate; 2-Oxoglutarate; D-Alanine; L-Asparagine; Ca2+; Cu2+; Fe2+; Formate; D-Fructose; Fumarate; Glycine; K+; L-Lactate; Nitrite; L-Rhamnose; Sulfate; Succinate; L-Tryptophan; Putrescine; L-Fucose; D-Lactate; S-Adenosyl-L-methionine; D-Arabinose; Oxalate; Menaquinone 7; D-Mannose; Folate; H2O; NH3; CO2; O2; Urea; Acetaldehyde; Ethanol; Formaldehyde; H2S; H2; indol; Molybdate; Nitrous oxide; Methanol; CoA; GSH; Glycerol-3-phosphate; Choline; Cl-; Nicotinamide; Pyridoxal; Chorismate; Riboflavin; Neu5Ac; Mg; Spermidine; Thiamin; D-Mannitol; Nicotinamide ribonucleotide; Siroheme; PAN; Phenylalanine; ddca; Myristic acid; 1,2-Diacyl-sn-glycerol dioctadecanoyl.
Boundary reactions, extracellular space, leaves the system: Ferrichrome; L-Cysteine; L-Phenylalanine; Glycolate; Cd2+; GABA; L-Inositol; Puromycin; D-Serine; Xanthosine; L-Ascorbate; Hg2+; Pb; Agmatine; mql7; methymenaquinol 7; methylmenaquinone 7; Clavulanate; Deoxycholate; 5-Methylthio-D-ribose; Propionate; (R)-1,2-Propanediol; 1,2-Propanediol; HCN; DMSO; Methyl sulfide; D-Glyceraldehyde; H2O2; NO; Propanal; (CH3)3NO; MTTL; Methane; CO; N2; hn; n-Butanol; Acetone; 1,3-Propanediol; Skatole; Butyrate; GTP.
Boundary reactions, cytosol, leaves the system: p-Cresol; Biomass.